One subsystem of EMBL GEMs Rhodopseudomonas palustris HaA2, a genome-scale metabolic model of Rhodopseudomonas palustris HaA2: 4 reactions and 2 genes.
The model file names no subsystems; reactions are grouped by the subsystem or pathway that their identifiers have in BiGG, VMH, KEGG or MetaCyc, so a group may be only a fragment of its pathway.

reaction | equation | compartment | EC | gene rule | PMID
Cyanate transport via proton symport | Cyanate [extracellular space] + H+ [extracellular space] → Cyanate [cytosol] + H+ [cytosol] | several | - | - | -
D-galactarte transport via proton symport, reversible | D-Galactarate [extracellular space] + H+ [extracellular space] ⇌ D-Galactarate [cytosol] + H+ [cytosol] | several | - | WP_011443550.1 | -
D-glucarate transport via proton symport, reversible | D-Glucarate [extracellular space] + H+ [extracellular space] ⇌ D-Glucarate [cytosol] + H+ [cytosol] | several | - | WP_011443550.1 | -
3-phenylpropionate transport via proton symport, reversible | H+ [extracellular space] + Phenylpropanoate [extracellular space] ⇌ H+ [cytosol] + Phenylpropanoate [cytosol] | several | - | WP_011440522.1 | -

Genes: WP_011443550.1, WP_011440522.1

Subsystem: Putative Transporters